One subsystem of Path2Models BMID000000141126, a genome-scale metabolic model of Propionibacterium freudenreichii subsp. shermanii (strain ATCC 9614 / CIP 103027 / CIRM-BIA1): 31 reactions and 18 genes.
The model assigns no subsystems; reactions are grouped by the KEGG pathway of their KEGG reaction, so a group may be only a fragment of its pathway. Arrows are two-way because the pipeline did not curate directions.

- H2O + D-glyceraldehyde 3-phosphate + L-tryptophan zwitterion <-> L-serine + (1S,2R)-1-C-(indol-3-yl)glycerol 3-phosphate(2-) in the intracellular. L-serine hydro-lyase [adding 1-C-(indol-3-yl)glycerol 3-phosphate; L-tryptophan and glyceraldehyde-3-phosphate-forming] (EC 4.2.1.20), encoded by PFREUD_11880 or PFREUD_11890 or PFREUD_14220. KEGG R02722.
- indole + D-glyceraldehyde 3-phosphate <-> (1S,2R)-1-C-(indol-3-yl)glycerol 3-phosphate(2-) in the intracellular. (1S,2R)-1-C-(indol-3-yl)glycerol 3-phosphate D-glyceraldehyde-3-phosphate-lyase (EC 4.1.2.8, 4.2.1.20), encoded by PFREUD_11880. KEGG R02340.
- H(+) + 1-(2-carboxylatophenylamino)-1-deoxy-D-ribulose 5-phosphate(3-) <-> CO(2) + H2O + (1S,2R)-1-C-(indol-3-yl)glycerol 3-phosphate(2-) in the intracellular. 1-(2-Carboxyphenylamino)-1-deoxy-D-ribulose-5-phosphate carboxy-lyase(cyclizing) (EC 4.1.1.48), encoded by PFREUD_11900. KEGG R03508.
- H(+) + prephenate <-> CO(2) + H2O + keto-phenylpyruvate in the intracellular. prephenate hydro-lyase (decarboxylating; phenylpyruvate-forming) (EC 1.3.1.12, 4.2.1.51, 4.2.1.91), encoded by PFREUD_01330. KEGG R01373.
- H(+) + L-arogenate(1-) <-> CO(2) + H2O + L-phenylalanine in the intracellular. L-arogenate hydro-lyase (decarboxylating; L-phenylalanine-forming) (EC 4.2.1.51, 4.2.1.91), encoded by PFREUD_01330. KEGG R00691.
- prephenate + NAD(+) <-> NADH(2-) + CO(2) + 3-(4-hydroxyphenyl)pyruvate in the intracellular. Prephenate:NAD+ oxidoreductase(decarboxylating) (EC 1.3.1.12, 1.3.1.43, 1.3.1.52), encoded by PFREUD_11280. KEGG R01728.
- 2-oxoglutarate + L-tyrosine zwitterion <-> 3-(4-hydroxyphenyl)pyruvate + L-glutamate in the intracellular. L-tyrosine:2-oxoglutarate aminotransferase (EC 2.6.1.1, 2.6.1.5, 2.6.1.57, 2.6.1.9), encoded by PFREUD_11780 or PFREUD_09460. KEGG R00734.
- CO(2) + 3-(4-hydroxyphenyl)pyruvate + NADPH <-> NADP(+) + prephenate in the intracellular. Prephenate:NADP+ oxidoreductase(decarboxylating) (EC 1.3.1.13, 1.3.1.43), encoded by PFREUD_11280. KEGG R01730.
- H(+) + NADPH + 3-Dehydroshikimate <-> NADP(+) + shikimate in the intracellular. Shikimate:NADP+ 3-oxidoreductase (EC 1.1.1.25, 1.1.1.282), encoded by PFREUD_01580. KEGG R02413.
- H(+) + 3-phosphoshikimate + ADP <-> ATP + shikimate in the intracellular. ATP:shikimate 3-phosphotransferase (EC 2.7.1.71), encoded by PFREUD_11520. KEGG R02412.
- 3-Dehydroshikimate + pyrroloquinoline quinol(3-) <-> pyrroloquinoline quinone + shikimate in the intracellular. Shikimate:pyrroloquinoline-quinone 3-oxidoreductase (EC 1.1.5.8, 1.1.99.25), encoded by PFREUD_01580. KEGG R02415.
- H(+) + NADH(2-) + 3-Dehydroshikimate <-> shikimate + NAD(+) in the intracellular. shikimate:NAD+ 3-oxidoreductase (EC 1.1.1.-, 1.1.1.25, 1.1.1.282), encoded by PFREUD_01580. KEGG R06847.
- H2O + NAD(+) + L-phenylalanine <-> H(+) + NADH(2-) + NH4(+) + keto-phenylpyruvate in the intracellular. L-phenylalanine:NAD+ oxidoreductase (deaminating) (EC 1.4.1.20, 1.4.1.9), encoded by PFREUD_09460 or PFREUD_11780. KEGG R00688.
- H(+) + anthranilate + H2O + pyruvate <-> NH4(+) + chorismate(2-) in the intracellular. chorismate pyruvate-lyase (amino-accepting; anthranilate-forming) (EC 4.1.3.27), encoded by PFREUD_11910. KEGG R00985.
- chorismate(2-) + phosphate <-> 5-O-(1-carboxylatovinyl)-3-phosphonatoshikimate in the intracellular. 5-O-(1-Carboxyvinyl)-3-phosphoshikimate phosphate-lyase (chorismate-forming) (EC 4.2.3.5), encoded by PFREUD_11530. KEGG R01714.
- 3-phosphoshikimate + phosphoenolpyruvate <-> 5-O-(1-carboxylatovinyl)-3-phosphonatoshikimate + phosphate in the intracellular. Phosphoenolpyruvate:3-phosphoshikimate 5-O-(1-carboxyvinyl)-transferase (EC 2.5.1.19), encoded by PFREUD_10180. KEGG R03460.
- H(+) + anthranilate + pyruvate + L-glutamate <-> chorismate(2-) + L-glutamine zwitterion in the intracellular. Chorismate pyruvate-lyase (amino-accepting) (EC 4.1.3.27), encoded by PFREUD_11910. KEGG R00986.
- chorismate(2-) <-> prephenate in the intracellular. Chorismate pyruvatemutase (EC 5.4.99.5), encoded by PFREUD_06500. KEGG R01715.
- oxaloacetate + L-arogenate(1-) <-> L-aspartate(1-) + prephenate in the intracellular. L-arogenate:2-oxoglutarate aminotransferase (EC 2.6.1.57, 2.6.1.78), encoded by PFREUD_09460. KEGG R01731.
- 2-oxoglutarate + L-arogenate(1-) <-> prephenate + L-glutamate in the intracellular. L-arogenate:2-oxoglutarate aminotransferase (EC 2.6.1.79), encoded by PFREUD_09460. KEGG R07276.
- 2-oxoglutarate + L-phenylalanine <-> keto-phenylpyruvate + L-glutamate in the intracellular. L-Phenylalanine:2-oxoglutarate aminotransferase (EC 2.6.1.1, 2.6.1.24, 2.6.1.42, 2.6.1.5, 2.6.1.57, 2.6.1.58, 2.6.1.60, 2.6.1.7, 2.6.1.9), encoded by PFREUD_09460 or PFREUD_11780. KEGG R00694.
- H2O + dioxygen + L-phenylalanine <-> NH4(+) + keto-phenylpyruvate + hydrogen peroxide in the intracellular. L-Phenylalanine:oxygen oxidoreductase (deaminating) (EC 1.4.3.2), encoded by PFREUD_09460 or PFREUD_11780. KEGG R00689.
- H(+) + H2O + dioxygen + L-tyrosine zwitterion <-> H(+) + NH4(+) + 3-(4-hydroxyphenyl)pyruvate + hydrogen peroxide in the intracellular. L-Tyrosine:oxygen oxidoreductase (deaminating) (EC 1.4.3.2), encoded by PFREUD_09460 or PFREUD_11780. KEGG R00729.
- pyruvate + L-tyrosine zwitterion <-> 3-(4-hydroxyphenyl)pyruvate + L-alanine zwitterion in the intracellular. L-tyrosine:pyruvate aminotransferase (EC 2.6.1.58), encoded by PFREUD_09460 or PFREUD_11780. KEGG R09254.
- pyruvate + L-phenylalanine <-> keto-phenylpyruvate + L-alanine zwitterion in the intracellular. L-phenylalanine:pyruvate aminotransferase (EC 2.6.1.58), encoded by PFREUD_09460 or PFREUD_11780. KEGG R00692.
- H2O + L-tryptophan zwitterion <-> indole + L-serine in the intracellular. L-serine hydro-lyase (adding indole; L-tryptophan-forming) (EC 4.2.1.122, 4.2.1.20), encoded by PFREUD_11890 or PFREUD_14220 or PFREUD_11880. KEGG R00674.
- H2O + D-erythrose 4-phosphate(2-) + phosphoenolpyruvate <-> 7-phospho-2-dehydro-3-deoxy-D-arabino-heptonate + phosphate in the intracellular. Phosphoenolpyruvate:D-erythrose-4-phosphate C-(1-carboxyvinyl)transferase (phosphate hydrolysing, 2-carboxy-2-oxoethyl-forming) (EC 2.5.1.54, 4.1.2.15), encoded by PFREUD_15720. KEGG R01826.
- (-)-3-dehydroquinate + phosphate <-> 7-phospho-2-dehydro-3-deoxy-D-arabino-heptonate in the intracellular. 2-Dehydro-3-deoxy-D-arabino-heptonate 7-phosphate phosphate-lyase (cyclyzing) (EC 4.2.3.4, 4.6.1.3), encoded by PFREUD_11520. KEGG R03083.
- anthranilate + 5-phosphoribosyl diphosphate <-> diphosphate(3-) + N-(5-phosphonato-beta-D-ribosyl)anthranilate in the intracellular. N-(5-Phospho-D-ribosyl)anthranilate:pyrophosphate phosphoribosyl-transferase (EC 2.4.2.18), encoded by PFREUD_15830. KEGG R01073.
- N-(5-phosphonato-beta-D-ribosyl)anthranilate <-> 1-(2-carboxylatophenylamino)-1-deoxy-D-ribulose 5-phosphate(3-) in the intracellular. N-(5-Phospho-beta-D-ribosyl)anthranilate ketol-isomerase (EC 5.3.1.24), encoded by PFREUD_11750. KEGG R03509.
- H2O + 3-Dehydroshikimate <-> (-)-3-dehydroquinate in the intracellular. 3-Dehydroquinate hydro-lyase (EC 4.2.1.10), encoded by PFREUD_20230. KEGG R03084.

Subsystem: Phenylalanine, tyrosine and tryptophan biosynthesis